One subsystem of AGORA2 Escherichia coli KTE211, a genome-scale metabolic model of Escherichia coli KTE211, version 2.01: 36 reactions and 46 genes.

- 2-Aryl-2-methylmalonate + H+ ⇌ 2-Arylpropionate + CO2 in the cytosol. 2-Aryl-2-methylmalonate carboxy-lyase, encoded by WP_001283510.1 or A15W_RS08855.
- Aldophosphamide + H+ + NADH ⇌ Alcophosphamide + NAD+ in the cytosol. alcophosphamide:NAD+ oxidoreductase, encoded by A15W_RS02565 or A15W_RS12990 or WP_001058819.1 or A15W_RS18350 or A15W_RS13805 or WP_000645210.1 or WP_000646085.1 or A15W_RS16780 or WP_000234742.1 or A15W_RS21415 or WP_000061766.1.
- H2O + NAD+ + o-Formylbenzoic acid ⇌ 2 H+ + NADH + Phthalate in the cytosol. 2-carboxybenzaldehyde dehydrogenase, encoded by A15W_RS03400 or WP_001289165.1 or WP_000799949.1.
- Cyclohexylamine + H2O + O2 → Cyclohexanone + Hydrogen peroxide + Ammonium in the cytosol. Cyclohexylamine:oxygen oxidoreductase (deaminating), encoded by A15W_RS07975 or WP_001094476.1.
- (1-Hydroxycyclohexan-1-yl)acetyl-CoA ⇌ Acetyl-CoA + Cyclohexanone + H+ in the cytosol. (1-Hydroxycyclohexan-1-yl)acetyl-CoA cyclohexanone-lyase, encoded by A15W_RS18245 or WP_001013509.1.
- H2O + 2,5-Pyrroledione ⇌ H+ + Maleamate in the cytosol. cyclic-imide amidohydrolase (decyclicizing), encoded by WP_001546093.1.
- cis-3-Chloro-2-propene-1-ol + NAD+ ⇌ cis-3-Chloroallyl aldehyde + H+ + NADH in the cytosol. cis-3-Chloro-2-propene-1-ol:NAD+ oxidoreductase, encoded by A15W_RS21415 or WP_000061766.1 or A15W_RS16780 or WP_000646085.1 or WP_000234742.1 or WP_001058819.1 or A15W_RS18350 or A15W_RS13805 or WP_000645210.1 or A15W_RS02565 or A15W_RS12990.
- Cephalosporin C + H2O ⇌ Acetate + Deacetylcephalosporin C + H+ in the cytosol. Cephalosporin-C acetylhdrolase, encoded by WP_001296602.1.
- 3,4-Dichloroaniline + Malonyl-CoA ⇌ N-(3,4-Dichlorophenyl)-malonamate + CoA in the cytosol. Malonyl-CoA:3,4-dichloroaniline N-malonyltransferase, encoded by A15W_RS13055 or WP_000187880.1.
- Dichloromethane + H2O ⇌ 2 Hydrochloric Acid + formaldehyde in the cytosol. Dichloromethane chloride-lyase (chloride-hydrolysing), encoded by WP_000281682.1 or A15W_RS05185 or A15W_RS01210.
- formaldehyde + Mycothiol + NAD+ ⇌ H+ + NADH + S-Formylmycothiol in the cytosol. formaldehyde:NAD+ oxidoreductase (mycothiol-formylating), encoded by A15W_RS03400 or WP_001289165.1 or WP_000799949.1.
- 5,6-Dihydro-5-fluorouracil + H2O ⇌ alpha-Fluoro-beta-ureidopropionic acid + H+ in the cytosol. 5,6-dihydro-5-fluorouracil amidohydrolase, encoded by A15W_RS19440 or A15W_RS19500 or A15W_RS21995.
- 5-Deoxy-5-fluorocytidine + H2O + H+ ⇌ 5-Deoxy-5-fluorouridine + Ammonium in the cytosol. 5-deoxy-5-fluorocytidine aminohydrolase, encoded by A15W_RS17420.
- H2O + N-Formimino-L-aspartate ⇌ N-Formyl-L-aspartate + Ammonium in the cytosol. N-Formimino-L-aspartate iminohydrolase, encoded by A15W_RS17490.
- 5-Fluorodeoxyuridine + ATP ⇌ 5-Fluorodeoxyuridine monophosphate + ADP in the cytosol. ATP:5-fluorodeoxyuridine 5-phosphotransferase, encoded by WP_001173651.1.
- 5-Fluorouridine + ATP ⇌ 5-Fluorouridine monophosphate + ADP in the cytosol. ATP:5-fluorouridine 5-phosphotransferase, encoded by A15W_RS07050 or WP_000808363.1.
- 5-Fluorouracil + H+ + 5-Phospho-alpha-D-ribose 1-diphosphate ⇌ 5-Fluorouridine monophosphate + Diphosphate in the cytosol. 5-fluorouridine monophosphate:diphosphate phospho-alpha-D-ribosyl-transferase, encoded by A15W_RS09050 or WP_000334229.1.
- ATP + Guanidinoethyl methyl phosphate ⇌ ADP + H+ + N-Phosphoguanidinoethyl methyl phosphate in the cytosol. ATP:guanidinoethyyl-methyl-phosphate phosphotransferase, encoded by A15W_RS08330 or WP_001296288.1.
- 4-Hydroxybenzoylformate + H+ ⇌ 4-Hydroxybenzaldehyde (iJN746) + CO2 in the cytosol. 4-Hydroxybenzoylformate carboxy-lyase, encoded by A15W_RS0123900.
- Chloral Hydrate + H+ + NADH → Trichloroethanol + H2O + NAD+ in the cytosol. Trichloroethanol:NAD+ Oxidoreductase (EC 1.1.1.1), encoded by WP_000234742.1 or WP_000646085.1 or A15W_RS16780 or WP_000061766.1 or A15W_RS21415 or A15W_RS12990 or A15W_RS02565 or WP_000645210.1 or A15W_RS13805 or A15W_RS18350 or WP_001058819.1.
- 2-Hydroxy-4-hydroxymethyl-benzaldehyde + H2O + NAD+ ⇌ 4-Hydroxymethylsalicylate + 2 H+ + NADH in the cytosol. 4-Hydroxymethylsalicylaldehyde: NAD+ Oxidoreductase, encoded by WP_000799949.1 or WP_001289165.1 or A15W_RS03400.
- 1-Hydroxy-2-naphthaldehyde + H2O + NAD+ ⇌ 1-Hydroxy-2-naphthoate + 2 H+ + NADH in the cytosol. 1-Hydroxy-2-naphthaldehyde: NAD+ Oxidoreductase, encoded by A15W_RS03400 or WP_001289165.1 or WP_000799949.1.
- 6-Oxo-2-hydroxycyclohexane-1-carboxyl-CoA + H2O ⇌ 3-Hydroxypimelyl-CoA + H+ in the cytosol. 2-hydroxy-6-oxocyclohexane-1-carbonyl-CoA hydrolase (decyclizing), encoded by A15W_RS18230 or A15W_RS09815.
- 4-Hydroxy-5-phenyltetrahydro-1,3-oxazin-2-one + NAD+ ⇌ 5-Phenyl-1,3-oxazinane-2,4-dione + H+ + NADH in the cytosol. 4-hydroxy-5-phenyltetrahydro-1,3-oxazin-2-one:NAD+ oxidoreductase, encoded by A15W_RS21415 or WP_000061766.1 or A15W_RS16780 or WP_000646085.1 or WP_000234742.1 or WP_001058819.1 or A15W_RS18350 or A15W_RS13805 or WP_000645210.1 or A15W_RS02565 or A15W_RS12990.
- 3-Isopropylbut-3-enoyl-CoA + H2O ⇌ 3-Isopropylbut-3-enoic acid + CoA + 2 H+ in the cytosol. 3-Isopropylbut-3-enoyl-CoA thioesterase, encoded by A15W_RS18230 or A15W_RS09815.
- 2-Oxocyclohexane-1-carbonyl-CoA + H2O ⇌ 2 H+ + Pimeloyl-CoA in the cytosol. 2-Ketocyclohexane-1-carboxyl-CoA Hydrolase, encoded by A15W_RS18230 or A15W_RS09815.
- ATP + Deoxy-5-methylcytidylate ⇌ 5-Methyldeoxycytidine diphosphate + ADP in the cytosol. ATP:5-methyldeoxycytidine-5-phosphate phosphotransferase, encoded by WP_000224573.1.
- H2O + 2-Hydroxy-3-methylbenzaldehyde + NAD+ ⇌ 3-Methylsalicylate + 2 H+ + NADH in the cytosol. 3-Methylsalicylaldehyde: NAD+ Oxidoreductase, encoded by A15W_RS03400 or WP_001289165.1 or WP_000799949.1.
- 1-Naphthaldehyde + H2O + NAD+ ⇌ alpha-Naphthoic acid + 2 H+ + NADH in the cytosol. 1-Naphthaldehyde: NAD+ Oxidoreductase, encoded by A15W_RS03400 or WP_000799949.1 or WP_001289165.1.
- 2-Naphthaldehyde + H2O + NAD+ ⇌ beta-Naphthoic acid + 2 H+ + NADH in the cytosol. 2-Naphthaldehyde: NAD+ Oxidoreductase, encoded by A15W_RS03400 or WP_001289165.1 or WP_000799949.1.
- H2O + Penicillin ⇌ H+ + Penicilloic acid in the cytosol. Penicillin hydrolase, encoded by A15W_RS21995 or A15W_RS19500 or A15W_RS19440.
- H2O + Penicillin G → Benzylpenicilloic acid + H+ in the cytosol. Penicillin G Hydrolase, encoded by A15W_RS19500 or A15W_RS21995 or A15W_RS19440.
- 2-Phenyl-1,3-propanediol monocarbamate + NAD+ ⇌ 3-Carbamoyl-2-phenylpropionaldehyde + H+ + NADH in the cytosol. 2-phenyl-1,3-propanediol monocarbamate:NAD+ oxidoreductase, encoded by A15W_RS02565 or A15W_RS12990 or WP_001058819.1 or WP_000645210.1 or A15W_RS13805 or A15W_RS18350 or WP_000234742.1 or A15W_RS16780 or WP_000646085.1 or WP_000061766.1 or A15W_RS21415.
- NAD+ + trans-3-Chloro-2-propene-1-ol ⇌ H+ + NADH + trans-3-Chloroallyl aldehyde in the cytosol. trans-3-Chloro-2-propene-1-ol:NAD+ oxidoreductase, encoded by A15W_RS18350 or A15W_RS13805 or WP_000645210.1 or WP_001058819.1 or A15W_RS12990 or A15W_RS02565 or A15W_RS21415 or WP_000061766.1 or WP_000646085.1 or A15W_RS16780 or WP_000234742.1.
- 6-Thioinosine 5-monophosphate + H2O + NAD+ ⇌ 6-Thioxanthine 5-monophosphate + H+ + NADH in the cytosol. 6-thioinosine 5-monophosphate:NAD+ oxidoreductase, encoded by WP_001296289.1.
- ATP + Viomycin ⇌ ADP + H+ + O-Phosphoviomycin in the cytosol. ATP:viomycin O-phosphotransferase, encoded by A15W_RS22690 or WP_000002899.1.

Genes: WP_001283510.1, A15W_RS08855, A15W_RS02565, A15W_RS12990, WP_001058819.1, A15W_RS18350, A15W_RS13805, WP_000645210.1, WP_000646085.1, A15W_RS16780, WP_000234742.1, A15W_RS21415, WP_000061766.1, A15W_RS03400, WP_001289165.1, WP_000799949.1, A15W_RS07975, WP_001094476.1, WP_001546093.1, WP_001296602.1, A15W_RS13055, WP_000187880.1, WP_000281682.1, A15W_RS05185, A15W_RS01210, A15W_RS19440, A15W_RS19500, A15W_RS21995, A15W_RS17420, A15W_RS17490, WP_001173651.1, A15W_RS07050, WP_000808363.1, A15W_RS09050, WP_000334229.1, A15W_RS08330, WP_001296288.1, A15W_RS0123900, A15W_RS18245, WP_001013509.1, A15W_RS18230, A15W_RS09815, WP_000224573.1, WP_001296289.1, A15W_RS22690, WP_000002899.1

Subsystem: Xenobiotics metabolism